Pathway: Inositol phosphate metabolism - Bradyrhizobium sp. BWA-3-5
KEGG pathway brab00562
Organism: Bradyrhizobium sp. BWA-3-5 (Prokaryotes > Bacteria > Alphaproteobacteria > Bradyrhizobium)
Projected from a reference pathway through KEGG orthologs, so not all of it need apply to this organism.
Only part of this genome's gene assignments is listed here.
Class: Metabolism > Carbohydrate metabolism

[Reactions]
* Glycerone phosphate => D-Glyceraldehyde 3-phosphate. D-Glyceraldehyde 3-phosphate <=> Glycerone phosphate (R01015, EC 5.3.1.1). Catalysed by triosephosphate isomerase (TIM): tpiA (RX331_18055).
